One subsystem of Path2Models BMID000000142464, a genome-scale metabolic model of Legionella pneumophila subsp. pneumophila (strain Philadelphia 1 / ATCC 33152 / DSM 7513): 7 reactions and 9 genes.
The model assigns no subsystems; reactions are grouped by the KEGG pathway of their KEGG reaction, so a group may be only a fragment of its pathway. Arrows are two-way because the pipeline did not curate directions.

reaction | equation | compartment | EC | gene rule | PMID
L-Glutamine amidohydrolase | H2O + L-glutamine zwitterion <=> NH4(+) + L-glutamate | intracellular | 1.4.1.13, 1.4.7.1, 3.5.1.2, 3.5.1.38, 4.3.3.6, 6.3.5.4, 6.3.5.5 | LPE509_02984 or LPE509_00838 or LPE509_01839 | -
L-glutamate:NAD+ oxidoreductase (deaminating) | H2O + NAD(+) + L-glutamate <=> H(+) + NADH(2-) + NH4(+) + 2-oxoglutarate | intracellular | 1.4.1.2, 1.4.1.3, 1.4.1.4 | LPE509_01617 or LPE509_02980 or LPE509_03168 | -
L-Glutamate:NADP+ oxidoreductase (deaminating) | H2O + NADP(+) + L-glutamate <=> H(+) + NH4(+) + 2-oxoglutarate + NADPH | intracellular | 1.4.1.13, 1.4.1.2, 1.4.1.3, 1.4.1.4 | LPE509_01617 or LPE509_02980 or LPE509_03168 | -
D-Glutamine amidohydrolase | NH4(+) + D-glutamate <=> D-glutamine + H2O | intracellular | 3.5.1.2, 3.5.1.35, 3.5.1.38 | LPE509_02984 | -
glutamate racemase | L-glutamate <=> D-glutamate | intracellular | 5.1.1.3 | LPE509_00783 | -
UDP-N-acetylmuramoyl-L-alanine:D-glutamate ligase(ADP-forming) | H(+) + ADP + phosphate + UDP-N-acetylmuramoyl-L-alanyl-D-glutamate(4-) <=> UDP-N-acetylmuramoyl-L-alaninate(3-) + ATP + D-glutamate | intracellular | 6.3.2.9 | LPE509_00419 | -
UDP-N-acetylmuramate:L-alanine ligase (ADP-forming) | H(+) + UDP-N-acetylmuramoyl-L-alaninate(3-) + ADP + phosphate <=> ATP + L-alanine zwitterion + UDP-N-acetyl-alpha-D-muramate | intracellular | 6.3.2.8 | LPE509_00421 | -

Genes: LPE509_01617, LPE509_02980, LPE509_03168, LPE509_02984, LPE509_00838, LPE509_01839, LPE509_00421, LPE509_00419, LPE509_00783

Subsystem: D-Glutamine and D-glutamate metabolism